One subsystem of SRR9274971.asm1 (Gibbons-Lab/2021_microbiome_course_data), a genome-scale metabolic model of an organism or community that the file does not name: 3 reactions and 11 genes.
The model file names no subsystems; reactions are grouped by the subsystem or pathway that their identifiers have in BiGG, VMH, KEGG or MetaCyc, so a group may be only a fragment of its pathway.

1. HYDA1
   Hydrogen [extracellular space] + 2 H+ [cytosol] + Menaquinone 6 [cytosol] -> 2 H+ [extracellular space] + Menaquinol 6 [cytosol]
   Genes: k141_1074_4 and k141_1074_6 and k141_114_10

2. NADPHQR
   H+ + Menaquinone 6 + Nicotinamide adenine dinucleotide phosphate - reduced -> Menaquinol 6 + Nicotinamide adenine dinucleotide phosphate  (cytosol)
   Genes: k141_882_3

3. NDH 1
   3 H+ [cytosol] + Menaquinone 6 [cytosol] + Nicotinamide adenine dinucleotide phosphate - reduced [cytosol] -> 2 H+ [extracellular space] + Menaquinol 6 [cytosol] + Nicotinamide adenine dinucleotide phosphate [cytosol]
   Genes: k141_173_11 and k141_173_12 and k141_173_13 and k141_627_1 and k141_65_1 and k141_65_2 and k141_709_5

Subsystem: Respiratory chain